One subsystem of KBase model GCF_002215215.1, a genome-scale metabolic model of Granulosicoccus antarcticus IMCC3135: 29 reactions and 41 genes.
The model file names no subsystems; reactions are grouped by the subsystem or pathway that their identifiers have in BiGG, VMH, KEGG or MetaCyc, so a group may be only a fragment of its pathway.

1. biotin-carboxyl-carrier-protein:carbon-dioxide ligase (ADP-forming), EC 6.3.4.14
   ATP + H2CO3 + Holo-[carboxylase] <-> ADP + Phosphate + H+ + Carboxybiotin-carboxyl-carrier protein  (cytosol)
   Genes: IMCC3135_RS06490 and IMCC3135_RS06485

2. Dodecanoyl-[acyl-carrier protein]:malonyl-CoA C-acyltransferase(decarboxylating, oxoacyl- and enoyl-reducing), EC 1.3.1.9, 2.3.1.86
   NADH + 2 H+ + (2E)-Dodecenoyl-[acp] -> NAD + Dodecanoyl-ACP  (cytosol)
   Genes: IMCC3135_RS25260 and IMCC3135_RS23175

3. dodecanoyl-[acyl-carrier-protein]:malonyl-[acyl-carrier-protein] C-acyltransferase (decarboxylating), EC 2.3.1.179, 2.3.1.180, 2.3.1.41
   Dodecanoyl-ACP + Malonyl-acyl-carrierprotein- -> CO2 + 3-oxotetradecanoyl-acp + ACP  (cytosol)
   Genes: (IMCC3135_RS21555 and IMCC3135_RS23700) or IMCC3135_RS06460

4. (3R)-3-Hydroxytetradecanoyl-[acyl-carrier-protein]:NADP+ oxidoreductase, EC 1.1.1.100, 2.3.1.85, 2.3.1.86
   NADP + HMA <-> NADPH + 3-oxotetradecanoyl-acp  (cytosol)
   Genes: IMCC3135_RS16475 and IMCC3135_RS00345 and IMCC3135_RS16435 and IMCC3135_RS09640 and IMCC3135_RS23710 and IMCC3135_RS10640 and IMCC3135_RS21075 and IMCC3135_RS22885 and IMCC3135_RS13185 and IMCC3135_RS13835 and IMCC3135_RS15935 and IMCC3135_RS07135 and IMCC3135_RS15350 and IMCC3135_RS16565 and IMCC3135_RS19505 and IMCC3135_RS06830 and IMCC3135_RS30790 and IMCC3135_RS25730 and IMCC3135_RS03925 and IMCC3135_RS02325

5. [Acyl-carrier-protein] acetyltransferase
   CoA + H+ + hexadecanoyl-acp <-> Palmitoyl-CoA + ACP  (cytosol)
   Genes: IMCC3135_RS23715

6. Malonyl-CoA:[acyl-carrier-protein] S-malonyltransferase, EC 2.3.1.39, 2.3.1.85, 2.3.1.86
   H+ + Malonyl-CoA + ACP <-> CoA + Malonyl-acyl-carrierprotein-  (cytosol)
   Genes: IMCC3135_RS23715

7. butyryl-[acyl-carrier protein]:malonyl-[acyl-carrier-protein] C-acyltransferase (decarboxylating), EC 2.3.1.179, 2.3.1.180, 2.3.1.41
   Butyryl-ACP + Malonyl-acyl-carrierprotein- -> CO2 + 3-Oxohexanoyl-[acp] + ACP  (cytosol)
   Genes: (IMCC3135_RS21555 and IMCC3135_RS23700) or IMCC3135_RS06460

8. (3R)-3-Hydroxyhexanoyl-[acyl-carrier-protein]:NADP+ oxidoreductase, EC 1.1.1.100, 2.3.1.85, 2.3.1.86
   NADP + D-3-Hydroxyhexanoyl-[acp] <-> NADPH + 3-Oxohexanoyl-[acp]  (cytosol)
   Genes: IMCC3135_RS16475 and IMCC3135_RS00345 and IMCC3135_RS16435 and IMCC3135_RS09640 and IMCC3135_RS23710 and IMCC3135_RS10640 and IMCC3135_RS21075 and IMCC3135_RS22885 and IMCC3135_RS13185 and IMCC3135_RS13835 and IMCC3135_RS15935 and IMCC3135_RS07135 and IMCC3135_RS15350 and IMCC3135_RS16565 and IMCC3135_RS19505 and IMCC3135_RS30790 and IMCC3135_RS06830 and IMCC3135_RS25730 and IMCC3135_RS03925 and IMCC3135_RS02325

9. acetyl-CoA:[acyl-carrier-protein] S-acetyltransferase, EC 2.3.1.179, 2.3.1.180, 2.3.1.38
   Acetyl-CoA + ACP <-> CoA + Acetyl-ACP  (cytosol)
   Genes: IMCC3135_RS21555 and IMCC3135_RS23700

10. Acyl-[acyl-carrier-protein]:malonyl-[acyl-carrier-protein] C-acyltransferase (decarboxylating), EC 2.3.1.179, 2.3.1.180, 2.3.1.41
   Malonyl-acyl-carrierprotein- + Acetyl-ACP -> CO2 + Acetoacetyl-ACP + ACP  (cytosol)
   Genes: (IMCC3135_RS21555 and IMCC3135_RS23700) or IMCC3135_RS06460

11. (3R)-3-Hydroxybutanoyl-[acyl-carrier protein]:NADP+ oxidoreductase, EC 1.1.1.100, 2.3.1.85, 2.3.1.86
   NADP + (R)-3-Hydroxybutanoyl-[acyl-carrier protein] <-> NADPH + Acetoacetyl-ACP  (cytosol)
   Genes: IMCC3135_RS16475 and IMCC3135_RS00345 and IMCC3135_RS16435 and IMCC3135_RS09640 and IMCC3135_RS23710 and IMCC3135_RS10640 and IMCC3135_RS21075 and IMCC3135_RS22885 and IMCC3135_RS13835 and IMCC3135_RS06830 and IMCC3135_RS13185 and IMCC3135_RS07135 and IMCC3135_RS15935 and IMCC3135_RS16565 and IMCC3135_RS19505 and IMCC3135_RS30790 and IMCC3135_RS25730 and IMCC3135_RS15350 and IMCC3135_RS02325 and IMCC3135_RS03925

12. fatty-acyl-ACP synthase (n-C14:0ACP), mitochondrial
   H2O + 2 NADP + CO2 + Myristoyl-ACP + ACP -> 2 NADPH + 2 H+ + Dodecanoyl-ACP + Malonyl-acyl-carrierprotein-  (cytosol)

13. hexanoyl-[acyl-carrier protein]:malonyl-[acyl-carrier-protein] C-acyltransferase (decarboxylating), EC 2.3.1.179, 2.3.1.180, 2.3.1.41
   H+ + Hexanoyl-ACP + Malonyl-acyl-carrierprotein- -> CO2 + 3-oxooctanoyl-acp + ACP  (cytosol)
   Genes: (IMCC3135_RS21555 and IMCC3135_RS23700) or IMCC3135_RS06460

14. (3R)-3-Hydroxyoctanoyl-[acyl-carrier-protein]:NADP+ oxidoreductase, EC 1.1.1.100, 2.3.1.85, 2.3.1.86
   NADP + (R)-3-Hydroxyoctanoyl-[acyl-carrier protein] <-> NADPH + H+ + 3-oxooctanoyl-acp  (cytosol)
   Genes: IMCC3135_RS16475 and IMCC3135_RS00345 and IMCC3135_RS16435 and IMCC3135_RS09640 and IMCC3135_RS23710 and IMCC3135_RS10640 and IMCC3135_RS21075 and IMCC3135_RS22885 and IMCC3135_RS06830 and IMCC3135_RS13835 and IMCC3135_RS15935 and IMCC3135_RS07135 and IMCC3135_RS13185 and IMCC3135_RS16565 and IMCC3135_RS19505 and IMCC3135_RS30790 and IMCC3135_RS25730 and IMCC3135_RS15350 and IMCC3135_RS02325 and IMCC3135_RS03925

15. Decanoyl-[acyl-carrier protein]:malonyl-[acyl-carrier-protein] C-acyltransferase (decarboxylating), EC 2.3.1.179, 2.3.1.180, 2.3.1.41
   Decanoyl-ACP + Malonyl-acyl-carrierprotein- -> CO2 + 3-oxododecanoyl-acp + ACP  (cytosol)
   Genes: (IMCC3135_RS21555 and IMCC3135_RS23700) or IMCC3135_RS06460

16. (3R)-3-Hydroxydodecanoyl-[acyl-carrier-protein]:NADP+ oxidoreductase, EC 1.1.1.100, 2.3.1.85, 2.3.1.86
   NADP + D-3-Hydroxydodecanoyl-[acp] <-> NADPH + 3-oxododecanoyl-acp  (cytosol)
   Genes: IMCC3135_RS16475 and IMCC3135_RS00345 and IMCC3135_RS16435 and IMCC3135_RS09640 and IMCC3135_RS23710 and IMCC3135_RS10640 and IMCC3135_RS21075 and IMCC3135_RS22885 and IMCC3135_RS06830 and IMCC3135_RS13835 and IMCC3135_RS15935 and IMCC3135_RS07135 and IMCC3135_RS13185 and IMCC3135_RS16565 and IMCC3135_RS19505 and IMCC3135_RS30790 and IMCC3135_RS25730 and IMCC3135_RS15350 and IMCC3135_RS02325 and IMCC3135_RS03925

17. Tetradecanoyl-[acyl-carrier protein]:malonyl-[acyl-carrier-protein] C-acyltransferase (decarboxylating), EC 2.3.1.179, 2.3.1.180, 2.3.1.41
   Myristoyl-ACP + Malonyl-acyl-carrierprotein- -> CO2 + 3-oxohexadecanoyl-acp + ACP  (cytosol)
   Genes: (IMCC3135_RS21555 and IMCC3135_RS23700) or IMCC3135_RS06460

18. (3R)-3-Hydroxypalmitoyl-[acyl-carrier-protein]:NADP+ oxidoreductase, EC 1.1.1.100, 2.3.1.85, 2.3.1.86
   NADP + R-3-hydroxypalmitoyl-acyl-carrierprotein- <-> NADPH + 3-oxohexadecanoyl-acp  (cytosol)
   Genes: IMCC3135_RS16475 and IMCC3135_RS00345 and IMCC3135_RS16435 and IMCC3135_RS09640 and IMCC3135_RS23710 and IMCC3135_RS10640 and IMCC3135_RS21075 and IMCC3135_RS22885 and IMCC3135_RS06830 and IMCC3135_RS13835 and IMCC3135_RS15935 and IMCC3135_RS07135 and IMCC3135_RS13185 and IMCC3135_RS16565 and IMCC3135_RS19505 and IMCC3135_RS30790 and IMCC3135_RS25730 and IMCC3135_RS15350 and IMCC3135_RS02325 and IMCC3135_RS03925

19. Octanoyl-[acyl-carrier protein]:malonyl-[acyl-carrier-protein] C-acyltransferase (decarboxylating), EC 2.3.1.179, 2.3.1.180, 2.3.1.41
   Octanoyl-ACP + Malonyl-acyl-carrierprotein- -> CO2 + 3-oxodecanoyl-acp + ACP  (cytosol)
   Genes: (IMCC3135_RS21555 and IMCC3135_RS23700) or IMCC3135_RS06460

20. (3R)-3-Hydroxydecanoyl-[acyl-carrier-protein]:NADP+ oxidoreductase, EC 1.1.1.100, 2.3.1.85, 2.3.1.86
   NADP + (R)-3-Hydroxydecanoyl-[acyl-carrier protein] <-> NADPH + H+ + 3-oxodecanoyl-acp  (cytosol)
   Genes: IMCC3135_RS16475 and IMCC3135_RS00345 and IMCC3135_RS16435 and IMCC3135_RS09640 and IMCC3135_RS23710 and IMCC3135_RS10640 and IMCC3135_RS21075 and IMCC3135_RS22885 and IMCC3135_RS13185 and IMCC3135_RS13835 and IMCC3135_RS15935 and IMCC3135_RS07135 and IMCC3135_RS15350 and IMCC3135_RS16565 and IMCC3135_RS19505 and IMCC3135_RS30790 and IMCC3135_RS06830 and IMCC3135_RS25730 and IMCC3135_RS03925 and IMCC3135_RS02325

21. Decanoyl-[acyl-carrier protein]:malonyl-CoA C-acyltransferase(decarboxylating, oxoacyl- and enoyl-reducing), EC 1.3.1.9, 2.3.1.86
   NADH + 2 H+ + (2E)-Decenoyl-[acp] -> NAD + Decanoyl-ACP  (cytosol)
   Genes: IMCC3135_RS25260 and IMCC3135_RS23175

22. Butyryl-[acyl-carrier protein]:malonyl-CoA C-acyltransferase(decarboxylating, oxoacyl- and enoyl-reducing), EC 1.3.1.9, 2.3.1.86
   NADH + 2 H+ + But-2-enoyl-[acyl-carrier protein] -> NAD + Butyryl-ACP  (cytosol)
   Genes: IMCC3135_RS25260 and IMCC3135_RS23175

23. rxn07579, EC 1.3.1.-, 1.3.1.9
   NADH + H+ + (2E)-Octadecenoyl-[acp] <-> NAD + Stearoyl-[acyl-carrier protein]  (cytosol)
   Genes: IMCC3135_RS25260 and IMCC3135_RS23175

24. fatty-acid--CoA ligase (hexadecenoate), peroxisomal
   ATP + CoA + hexadecenoate -> PPi + AMP + Hexadecenoyl-CoA  (cytosol)
   Genes: IMCC3135_RS16585 and IMCC3135_RS17135 and IMCC3135_RS23345 and IMCC3135_RS21735 and IMCC3135_RS03555 and IMCC3135_RS03485 and IMCC3135_RS18985 and IMCC3135_RS19845 and IMCC3135_RS12270 and IMCC3135_RS24175 and IMCC3135_RS15085 and IMCC3135_RS32785 and IMCC3135_RS22785

25. Octanoyl-[acyl-carrier protein]:malonyl-CoA C-acyltransferase(decarboxylating, oxoacyl- and enoyl-reducing), EC 1.3.1.9, 2.3.1.86
   NADH + H+ + (2E)-Octenoyl-[acp] -> NAD + Octanoyl-ACP  (cytosol)
   Genes: IMCC3135_RS25260 and IMCC3135_RS23175

26. Palmitate:CoA ligase (AMP-forming), EC 6.2.1.3
   ATP + CoA + Palmitate -> PPi + AMP + H+ + Palmitoyl-CoA  (cytosol)
   Genes: IMCC3135_RS16585 and IMCC3135_RS17135 and IMCC3135_RS23345 and IMCC3135_RS21735 and IMCC3135_RS12270 and IMCC3135_RS03485 and IMCC3135_RS18985 and IMCC3135_RS03555 and IMCC3135_RS19845 and IMCC3135_RS24175 and IMCC3135_RS15085 and IMCC3135_RS32785 and IMCC3135_RS22785

27. Hexadecanoyl-[acyl-carrier protein]:malonyl-CoA C-acyltransferase(decarboxylating, oxoacyl- and enoyl-reducing), EC 1.3.1.9, 2.3.1.86
   NADH + H+ + (2E)-Hexadecenoyl-[acp] -> NAD + hexadecanoyl-acp  (cytosol)
   Genes: IMCC3135_RS25260 and IMCC3135_RS23175

28. Tetradecanoyl-[acyl-carrier protein]:malonyl-CoA C-acyltransferase(decarboxylating, oxoacyl- and enoyl-reducing), EC 1.3.1.9, 2.3.1.86
   NADH + 2 H+ + (2E)-Tetradecenoyl-[acp] -> NAD + Myristoyl-ACP  (cytosol)
   Genes: IMCC3135_RS25260 and IMCC3135_RS23175

29. Hexanoyl-[acyl-carrier protein]:malonyl-CoA C-acyltransferase(decarboxylating, oxoacyl- and enoyl-reducing), EC 1.3.1.9, 2.3.1.86
   NADH + H+ + (2E)-Hexenoyl-[acp] -> NAD + Hexanoyl-ACP  (cytosol)
   Genes: IMCC3135_RS25260 and IMCC3135_RS23175

Subsystem: Fatty acid biosynthesis